A KEGG organism pathway
Organism: Mycobacterium avium subsp. paratuberculosis MAP4 (Prokaryotes > Bacteria > Actinomycetota > Mycobacterium)
Projected from a reference pathway through KEGG orthologs, so not all of it need apply to this organism.
Only part of this genome's gene assignments is listed here.

Reaction sequence 1:
1. Pyruvate + Thiamin diphosphate => 2-(alpha-Hydroxyethyl)thiamine diphosphate. Pyruvate + Thiamin diphosphate <=> 2-(alpha-Hydroxyethyl)thiamine diphosphate + CO2 (R00014, EC 1.2.4.1). Catalysed by pyruvate dehydrogenase E1 component: MAP4_1831.
2. 2-(alpha-Hydroxyethyl)thiamine diphosphate + Enzyme N6-(lipoyl)lysine <=> [Dihydrolipoyllysine-residue acetyltransferase] S-acetyldihydrolipoyllysine + Thiamin diphosphate (R03270, EC 1.2.4.1). Catalysed by pyruvate dehydrogenase E1 component: MAP4_1831.
3. [Dihydrolipoyllysine-residue acetyltransferase] S-acetyldihydrolipoyllysine => Acetyl-CoA + Enzyme N6-(dihydrolipoyl)lysine. Acetyl-CoA + Enzyme N6-(dihydrolipoyl)lysine <=> CoA + [Dihydrolipoyllysine-residue acetyltransferase] S-acetyldihydrolipoyllysine (R02569, EC 2.3.1.12). Catalysed by pyruvate dehydrogenase E2 component (dihydrolipoyllysine-residue acetyltransferase): MAP4_1871.
- Alternative to steps 1-3: Pyruvate => Acetyl-CoA. Pyruvate + CoA + NAD+ <=> Acetyl-CoA + CO2 + NADH + H+ (R00209, EC 1.2.1.104). Catalysed by pyruvate dehydrogenase E1 component: MAP4_1831; dihydrolipoyl dehydrogenase: MAP4_4072; pyruvate dehydrogenase E2 component (dihydrolipoyllysine-residue acetyltransferase): MAP4_1871.
4. Enzyme N6-(dihydrolipoyl)lysine <=> Enzyme N6-(lipoyl)lysine. Enzyme N6-(dihydrolipoyl)lysine + NAD+ <=> Enzyme N6-(lipoyl)lysine + NADH + H+ (R07618, EC 1.8.1.4). Catalysed by dihydrolipoyl dehydrogenase: MAP4_4072.

Reaction sequence 2:
1. Octanoyl-[acp] => [Lipoyl-carrier protein E2]-N6-octanoyl-L-lysine. Octanoyl-[acp] + Lipoyl-carrier protein E2 <=> [Lipoyl-carrier protein E2]-N6-octanoyl-L-lysine + Acyl-carrier protein (R12427, EC 2.3.1.181). Catalysed by lipoyl(octanoyl) transferase: MAP4_1869.
2. [Lipoyl-carrier protein E2]-N6-octanoyl-L-lysine => Enzyme N6-(dihydrolipoyl)lysine. [Lipoyl-carrier protein E2]-N6-octanoyl-L-lysine + [Fe-S] cluster scaffold protein carrying a [4Fe-4S]2+ cluster + 2 S-Adenosyl-L-methionine + 2 Reduced [2Fe-2S] ferredoxin + 8 H+ <=> Enzyme N6-(dihydrolipoyl)lysine + [Fe-S] cluster scaffold protein + 2 Hydrogen sulfide + 4 Fe2+ + 2 L-Methionine + 2 5'-Deoxyadenosine + 2 Oxidized [2Fe-2S] ferredoxin (R12423, EC 2.8.1.8). Catalysed by lipoyl synthase: MAP4_1868.
3. From the substrate of step 1: Octanoyl-[acp] => [Glycine cleavage system H]-N6-octanoyl-L-lysine. Octanoyl-[acp] + Glycine cleavage system H <=> [Glycine cleavage system H]-N6-octanoyl-L-lysine + Acyl-carrier protein (R12428, EC 2.3.1.181). Catalysed by lipoyl(octanoyl) transferase: MAP4_1869.
4. [Glycine cleavage system H]-N6-octanoyl-L-lysine => Dihydrolipoylprotein. [Glycine cleavage system H]-N6-octanoyl-L-lysine + [Fe-S] cluster scaffold protein carrying a [4Fe-4S]2+ cluster + 2 S-Adenosyl-L-methionine + 2 Reduced [2Fe-2S] ferredoxin + 8 H+ <=> Dihydrolipoylprotein + [Fe-S] cluster scaffold protein + 2 Hydrogen sulfide + 4 Fe2+ + 2 L-Methionine + 2 5'-Deoxyadenosine + 2 Oxidized [2Fe-2S] ferredoxin (R12424, EC 2.8.1.8). Catalysed by lipoyl synthase: MAP4_1868.

Reaction sequence 3:
1. Glycine + Lipoylprotein <=> [Protein]-S8-aminomethyldihydrolipoyllysine + CO2 (R03425, EC 1.4.4.2). Catalysed by glycine cleavage system P protein (glycine dehydrogenase): MAP4_2294.
2. [Protein]-S8-aminomethyldihydrolipoyllysine + Tetrahydrofolate <=> Dihydrolipoylprotein + 5,10-Methylenetetrahydrofolate + Ammonia (R04125, EC 2.1.2.10). Catalysed by glycine cleavage system T protein (aminomethyltransferase): MAP4_1877.
3. Dihydrolipoylprotein <=> Lipoylprotein. Dihydrolipoylprotein + NAD+ <=> Lipoylprotein + NADH + H+ (R03815, EC 1.8.1.4). Catalysed by dihydrolipoyl dehydrogenase: MAP4_4072.
4. From the substrate of step 2: Glycine + Tetrahydrofolate => Ammonia + 5,10-Methylenetetrahydrofolate. Glycine + Tetrahydrofolate + NAD+ <=> 5,10-Methylenetetrahydrofolate + Ammonia + CO2 + NADH + H+ (R01221, EC 1.4.1.27). Catalysed by glycine cleavage system P protein (glycine dehydrogenase): MAP4_2294; dihydrolipoyl dehydrogenase: MAP4_4072; glycine cleavage system T protein (aminomethyltransferase): MAP4_1877; glycine cleavage system H protein: MAP4_2300.

Further reactions:
- Links Enzyme N6-(dihydrolipoyl)lysine + 2-Methylpropanoyl-CoA and [Dihydrolipoyllysine-residue (2-methylpropanoyl)transferase] S-(2-methylpropanoyl)dihydrolipoyllysine. 2-Methylpropanoyl-CoA + Enzyme N6-(dihydrolipoyl)lysine <=> CoA + [Dihydrolipoyllysine-residue (2-methylpropanoyl)transferase] S-(2-methylpropanoyl)dihydrolipoyllysine (R02662, EC 2.3.1.168). Catalysed by 2-oxoisovalerate dehydrogenase E2 component (dihydrolipoyl transacylase): MAP4_1516.
- Links Enzyme N6-(dihydrolipoyl)lysine + (S)-2-Methylbutanoyl-CoA and [Dihydrolipoyllysine-residue (2-methylpropanoyl)transferase] S-(2-methylbutanoyl)dihydrolipoyllysine. (S)-2-Methylbutanoyl-CoA + Enzyme N6-(dihydrolipoyl)lysine <=> CoA + [Dihydrolipoyllysine-residue (2-methylpropanoyl)transferase] S-(2-methylbutanoyl)dihydrolipoyllysine (R03174, EC 2.3.1.168). Catalysed by 2-oxoisovalerate dehydrogenase E2 component (dihydrolipoyl transacylase): MAP4_1516.
- Links Enzyme N6-(dihydrolipoyl)lysine + 3-Methylbutanoyl-CoA and [Dihydrolipoyllysine-residue (2-methylpropanoyl)transferase] S-(3-methylbutanoyl)dihydrolipoyllysine. 3-Methylbutanoyl-CoA + Enzyme N6-(dihydrolipoyl)lysine <=> CoA + [Dihydrolipoyllysine-residue (2-methylpropanoyl)transferase] S-(3-methylbutanoyl)dihydrolipoyllysine (R04097, EC 2.3.1.168). Catalysed by 2-oxoisovalerate dehydrogenase E2 component (dihydrolipoyl transacylase): MAP4_1516.
- 2-Oxoglutarate + Thiamin diphosphate => 3-Carboxy-1-hydroxypropyl-ThPP. 2-Oxoglutarate + Thiamin diphosphate <=> 3-Carboxy-1-hydroxypropyl-ThPP + CO2 (R00621, EC 1.2.4.2). Catalysed by multifunctional 2-oxoglutarate metabolism enzyme: MAP4_1285.
- 3-Carboxy-1-hydroxypropyl-ThPP + Enzyme N6-(lipoyl)lysine <=> [Dihydrolipoyllysine-residue succinyltransferase] S-succinyldihydrolipoyllysine + Thiamin diphosphate (R03316, EC 1.2.4.2). Catalysed by multifunctional 2-oxoglutarate metabolism enzyme: MAP4_1285.
- Links Thiamin diphosphate + 3-Methyl-2-oxobutanoic acid and 2-Methyl-1-hydroxypropyl-ThPP. 3-Methyl-2-oxobutanoic acid + Thiamin diphosphate <=> 2-Methyl-1-hydroxypropyl-ThPP + CO2 (R07599, EC 1.2.4.4). Catalysed by 2-oxoisovalerate dehydrogenase E1 component subunit alpha: MAP4_1514; 2-oxoisovalerate dehydrogenase E1 component subunit beta: MAP4_1515.
- Links 2-Methyl-1-hydroxypropyl-ThPP + Enzyme N6-(lipoyl)lysine and Thiamin diphosphate + [Dihydrolipoyllysine-residue (2-methylpropanoyl)transferase] S-(2-methylpropanoyl)dihydrolipoyllysine. 2-Methyl-1-hydroxypropyl-ThPP + Enzyme N6-(lipoyl)lysine <=> [Dihydrolipoyllysine-residue (2-methylpropanoyl)transferase] S-(2-methylpropanoyl)dihydrolipoyllysine + Thiamin diphosphate (R07600, EC 1.2.4.4). Catalysed by 2-oxoisovalerate dehydrogenase E1 component subunit alpha: MAP4_1514; 2-oxoisovalerate dehydrogenase E1 component subunit beta: MAP4_1515.
- Links Thiamin diphosphate + 4-Methyl-2-oxopentanoate and 3-Methyl-1-hydroxybutyl-ThPP. 4-Methyl-2-oxopentanoate + Thiamin diphosphate <=> 3-Methyl-1-hydroxybutyl-ThPP + CO2 (R07601, EC 1.2.4.4). Catalysed by 2-oxoisovalerate dehydrogenase E1 component subunit alpha: MAP4_1514; 2-oxoisovalerate dehydrogenase E1 component subunit beta: MAP4_1515.
- Links 3-Methyl-1-hydroxybutyl-ThPP + Enzyme N6-(lipoyl)lysine and Thiamin diphosphate + [Dihydrolipoyllysine-residue (2-methylpropanoyl)transferase] S-(3-methylbutanoyl)dihydrolipoyllysine. 3-Methyl-1-hydroxybutyl-ThPP + Enzyme N6-(lipoyl)lysine <=> [Dihydrolipoyllysine-residue (2-methylpropanoyl)transferase] S-(3-methylbutanoyl)dihydrolipoyllysine + Thiamin diphosphate (R07602, EC 1.2.4.4). Catalysed by 2-oxoisovalerate dehydrogenase E1 component subunit alpha: MAP4_1514; 2-oxoisovalerate dehydrogenase E1 component subunit beta: MAP4_1515.
- Links Thiamin diphosphate + (S)-3-Methyl-2-oxopentanoic acid and 2-Methyl-1-hydroxybutyl-ThPP. (S)-3-Methyl-2-oxopentanoic acid + Thiamin diphosphate <=> 2-Methyl-1-hydroxybutyl-ThPP + CO2 (R07603, EC 1.2.4.4). Catalysed by 2-oxoisovalerate dehydrogenase E1 component subunit alpha: MAP4_1514; 2-oxoisovalerate dehydrogenase E1 component subunit beta: MAP4_1515.
- Links 2-Methyl-1-hydroxybutyl-ThPP + Enzyme N6-(lipoyl)lysine and Thiamin diphosphate + [Dihydrolipoyllysine-residue (2-methylpropanoyl)transferase] S-(2-methylbutanoyl)dihydrolipoyllysine. 2-Methyl-1-hydroxybutyl-ThPP + Enzyme N6-(lipoyl)lysine <=> [Dihydrolipoyllysine-residue (2-methylpropanoyl)transferase] S-(2-methylbutanoyl)dihydrolipoyllysine + Thiamin diphosphate (R07604, EC 1.2.4.4). Catalysed by 2-oxoisovalerate dehydrogenase E1 component subunit alpha: MAP4_1514; 2-oxoisovalerate dehydrogenase E1 component subunit beta: MAP4_1515.
- [Dihydrolipoyllysine-residue succinyltransferase] S-succinyldihydrolipoyllysine => Succinyl-CoA + Enzyme N6-(dihydrolipoyl)lysine. Succinyl-CoA + Enzyme N6-(dihydrolipoyl)lysine <=> CoA + [Dihydrolipoyllysine-residue succinyltransferase] S-succinyldihydrolipoyllysine (R02570, EC 2.3.1.61). Catalysed by multifunctional 2-oxoglutarate metabolism enzyme: MAP4_1285.

This pathway is Lipoic acid metabolism - Mycobacterium avium subsp. paratuberculosis MAP4.
KEGG pathway mao00785
Class: Metabolism > Metabolism of cofactors and vitamins

Modules complete in this genome:
- Glycine cleavage system (M00621)
- Pyruvate oxidation, pyruvate => acetyl-CoA (M00307)
- Lipoic acid biosynthesis, plants and bacteria, octanoyl-ACP => dihydrolipoyl-E2/H (M00881)
